One subsystem of YL27 (AGStecher/OMM12-Resource), a genome-scale metabolic model of an organism or community that the file does not name: 3 reactions and 1 gene.

1. L-Glutamate:ammonia ligase (ADP-forming), EC 6.3.1.2
   ATP + L-Glutamate + NH3 -> H+ + ADP + Phosphate + L-Glutamine  (cytosol)
   Genes: QQR09066_1

2. glutamine synthetase, putative, EC 6.3.1.2
   ATP + NH3 + Undecaprenyl-diphospho-N-acetylmuramoyl-(N-acetylglucosamine)-L-alanyl-D-glutamyl-L-lysyl-D-alanyl-D-alanine -> H+ + ADP + Phosphate + Undecaprenyl-diphospho-N-acetylmuramoyl-(N-acetylglucosamine)-L-alanyl-D-glutaminyl-L-lysyl-D-alanyl-D-alanine  (cytosol)
   Genes: QQR09066_1

3. glutamine synthetase, putative, EC 6.3.1.2
   ATP + NH3 + Undecaprenyl-diphospho-N-acetylmuramoyl--N-acetylglucosamine-L-ala-D-glu-meso-2-6-diaminopimeloyl-D-ala-D-ala -> H+ + ADP + Phosphate + Undecaprenyl-diphospho-N-acetylmuramoyl-(N-acetylglucosamine)-L-alanyl-D-glutaminyl-meso-2,6-diaminopimeloyl-D-alanyl-D-alanine  (cytosol)
   Genes: QQR09066_1

Subsystem: L-glutamine biosynthesis I